One subsystem of AGORA2 Streptococcus agalactiae LMG 15083, a genome-scale metabolic model of Streptococcus agalactiae LMG 15083, version 2.01: 462 reactions and 129 genes (part 1 of 3).

reaction | equation | compartment | EC | gene rule | PMID
Glucuronate transport in via proton symport (in),1-hydroxy S-ibuprofen-glucuronide | 1-hydroxy S-ibuprofen-glucuronide [extracellular space] + H+ [extracellular space] => 1-hydroxy S-ibuprofen-glucuronide [cytosol] + H+ [cytosol] | several | - | - | -
beta-glucuronidase reaction product export,1-hydroxy S-ibuprofen | 1-hydroxy S-ibuprofen [cytosol] => 1-hydroxy S-ibuprofen [extracellular space] | several | - | - | -
Glucuronate transport in via proton symport 1-OH-midazolam-glucuronide | 1-OH-midazolam-glucuronide [extracellular space] + H+ [extracellular space] => 1-OH-midazolam-glucuronide [cytosol] + H+ [cytosol] | several | - | - | -
beta-glucuronidase reaction product export 1-OH-midazolam | 1-OH-midazolam [cytosol] => 1-OH-midazolam [extracellular space] | several | - | - | -
Glucuronate transport in via proton symport 2-hydroxy-atorvastatin-acyl-glucuronide | 2-hydroxy-atorvastatin-acyl-glucuronide [extracellular space] + H+ [extracellular space] => 2-hydroxy-atorvastatin-acyl-glucuronide [cytosol] + H+ [cytosol] | several | - | - | -
beta-glucuronidase reaction product export 2-hydroxy-atorvastatin-acid / ortho-hydroxy-atorvastatin acid | 2-hydroxy-atorvastatin-acid / ortho-hydroxy-atorvastatin acid [cytosol] => 2-hydroxy-atorvastatin-acid / ortho-hydroxy-atorvastatin acid [extracellular space] | several | - | - | -
Glucuronate transport in via proton symport 2-hydroxy-atorvastatin-lactone-glucuronide | 2-hydroxy-atorvastatin-lactone-glucuronide [extracellular space] + H+ [extracellular space] => 2-hydroxy-atorvastatin-lactone-glucuronide [cytosol] + H+ [cytosol] | several | - | - | -
beta-glucuronidase reaction product export 2-hydroxy-atorvastatin-lactone / ortho-hydroxy-atorvastatin lactone | 2-hydroxy-atorvastatin-lactone / ortho-hydroxy-atorvastatin lactone [cytosol] => 2-hydroxy-atorvastatin-lactone / ortho-hydroxy-atorvastatin lactone [extracellular space] | several | - | - | -
Glucuronate transport in via proton symport (in),2-hydroxy S-ibuprofen-glucuronide | 2-hydroxy S-ibuprofen-glucuronide [extracellular space] + H+ [extracellular space] => 2-hydroxy S-ibuprofen-glucuronide [cytosol] + H+ [cytosol] | several | - | - | -
beta-glucuronidase reaction product export,2-hydroxy-S-ibuprofen | 2-hydroxy-S-ibuprofen [cytosol] => 2-hydroxy-S-ibuprofen [extracellular space] | several | - | - | -
Glucuronate transport in via proton symport 2-Hydroxy Carbamazepine Glucuronide | 2-Hydroxy Carbamazepine Glucuronide [extracellular space] + H+ [extracellular space] => 2-Hydroxy Carbamazepine Glucuronide [cytosol] + H+ [cytosol] | several | - | - | -
beta-glucuronidase reaction product export 2-Hydroxycarbamazepine | 2-Hydroxycarbamazepine [cytosol] => 2-Hydroxycarbamazepine [extracellular space] | several | - | - | -
Glucuronate transport in via proton symport 2-Hydroxymetronidazole Glucuronide | 2-Hydroxymetronidazole Glucuronide [extracellular space] + H+ [extracellular space] => 2-Hydroxymetronidazole Glucuronide [cytosol] + H+ [cytosol] | several | - | - | -
beta-glucuronidase reaction product export 2-Hydroxymetronidazole | 2-Hydroxymetronidazole [cytosol] => 2-Hydroxymetronidazole [extracellular space] | several | - | - | -
Glucuronate transport in via proton symport (in),3-hydroxy S-ibuprofen-glucuronide | 3-hydroxy S-ibuprofen-glucuronide [extracellular space] + H+ [extracellular space] => 3-hydroxy S-ibuprofen-glucuronide [cytosol] + H+ [cytosol] | several | - | - | -
beta-glucuronidase reaction product export,3-hydroxy S-ibuprofen | 3-hydroxy S-ibuprofen [cytosol] => 3-hydroxy S-ibuprofen [extracellular space] | several | - | - | -
beta-glucuronidase reaction product export 3-methoxy-acetaminophen | 3-methoxy-acetaminophen [cytosol] => 3-methoxy-acetaminophen [extracellular space] | several | - | - | -
Glucuronate transport in via proton symport 3-Hydroxy Carbamazepine Glucuronide | 3-Hydroxy Carbamazepine Glucuronide [extracellular space] + H+ [extracellular space] => 3-Hydroxy Carbamazepine Glucuronide [cytosol] + H+ [cytosol] | several | - | - | -
beta-glucuronidase reaction product export 3-Hydroxycarbamazepine | 3-Hydroxycarbamazepine [cytosol] => 3-Hydroxycarbamazepine [extracellular space] | several | - | - | -
Glucuronate transport in via proton symport 3-Hydroxydesloratadine Glucuronide | 3-Hydroxydesloratadine Glucuronide [extracellular space] + H+ [extracellular space] => 3-Hydroxydesloratadine Glucuronide [cytosol] + H+ [cytosol] | several | - | - | -
beta-glucuronidase reaction product export 3-Hydroxydesloratadine | 3-Hydroxydesloratadine [cytosol] => 3-Hydroxydesloratadine [extracellular space] | several | - | - | -
Glucuronate transport in via proton symport 3-Hydroxy N-Desethylamiodarone Glucuronide (3-Hydroxy_MDEA_Glc) (M15) | 3-Hydroxy N-Desethylamiodarone Glucuronide (3-Hydroxy_MDEA_Glc) (M15) [extracellular space] + H+ [extracellular space] => 3-Hydroxy N-Desethylamiodarone Glucuronide (3-Hydroxy_MDEA_Glc) (M15) [cytosol] + H+ [cytosol] | several | - | - | -
beta-glucuronidase reaction product export 3-Hydroxy N-Desethylamiodarone (3-Hydroxy_MDEA) (M8) | 3-Hydroxy N-Desethylamiodarone (3-Hydroxy_MDEA) (M8) [cytosol] => 3-Hydroxy N-Desethylamiodarone (3-Hydroxy_MDEA) (M8) [extracellular space] | several | - | - | -
Glucuronate transport in via proton symport 3-Hydroxymorphinan O-Glucuronide | 3-Hydroxymorphinan O-Glucuronide [extracellular space] + H+ [extracellular space] => 3-Hydroxymorphinan O-Glucuronide [cytosol] + H+ [cytosol] | several | - | - | -
beta-glucuronidase reaction product export 3-Hydroxymorphinan | 3-Hydroxymorphinan [cytosol] => 3-Hydroxymorphinan [extracellular space] | several | - | - | -
Glucuronate transport in via proton symport 4-Dehydroxytempol 1-O-Glucuronide | 4-Dehydroxytempol 1-O-Glucuronide [extracellular space] + H+ [extracellular space] => 4-Dehydroxytempol 1-O-Glucuronide [cytosol] + H+ [cytosol] | several | - | - | -
beta-glucuronidase reaction product export 4-Dehydroxytempol | 4-Dehydroxytempol [cytosol] => 4-Dehydroxytempol [extracellular space] | several | - | - | -
Glucuronate transport in via proton symport 4-OH-midazolam-glucuronide | 4-OH-midazolam-glucuronide [extracellular space] + H+ [extracellular space] => 4-OH-midazolam-glucuronide [cytosol] + H+ [cytosol] | several | - | - | -
beta-glucuronidase reaction product export 4-OH-midazolam | 4-OH-midazolam [cytosol] => 4-OH-midazolam [extracellular space] | several | - | - | -
Glucuronate transport in via proton symport 4-Hydroxydiclofenac Glucuronide | 4-Hydroxydiclofenac Glucuronide [extracellular space] + H+ [extracellular space] => 4-Hydroxydiclofenac Glucuronide [cytosol] + H+ [cytosol] | several | - | - | -
beta-glucuronidase reaction product export 4-Hydroxydiclofenac | 4-Hydroxydiclofenac [cytosol] => 4-Hydroxydiclofenac [extracellular space] | several | - | - | -
Glucuronate transport in via proton symport 4-Hydroxybenzyl Ketoprofen Glucuronide | 4-Hydroxybenzyl Ketoprofen Glucuronide [extracellular space] + H+ [extracellular space] => 4-Hydroxybenzyl Ketoprofen Glucuronide [cytosol] + H+ [cytosol] | several | - | - | -
beta-glucuronidase reaction product export 4-Hydroxybenzyl Ketoprofen | 4-Hydroxybenzyl Ketoprofen [cytosol] => 4-Hydroxybenzyl Ketoprofen [extracellular space] | several | - | - | -
Glucuronate transport in via proton symport 4-Hydroxy Levamisole Glucuronide | 4-Hydroxy Levamisole Glucuronide [extracellular space] + H+ [extracellular space] => 4-Hydroxy Levamisole Glucuronide [cytosol] + H+ [cytosol] | several | - | - | -
beta-glucuronidase reaction product export 4-Hydroxy Levamisole (M1) | 4-Hydroxy Levamisole (M1) [cytosol] => 4-Hydroxy Levamisole (M1) [extracellular space] | several | - | - | -
Glucuronate transport in via proton symport 4-Hydroxymethamphetamine Glucuronide | 4-Hydroxymethamphetamine Glucuronide [extracellular space] + H+ [extracellular space] => 4-Hydroxymethamphetamine Glucuronide [cytosol] + H+ [cytosol] | several | - | - | -
beta-glucuronidase reaction product export 4-Hydroxymethamphetamine | 4-Hydroxymethamphetamine [cytosol] => 4-Hydroxymethamphetamine [extracellular space] | several | - | - | -
Glucuronate transport in via proton symport 4-Hydroxypropranolol Glucuronide | 4-Hydroxypropranolol Glucuronide [extracellular space] + H+ [extracellular space] => 4-Hydroxypropranolol Glucuronide [cytosol] + H+ [cytosol] | several | - | - | -
beta-glucuronidase reaction product export 4-Hydroxypropanolol | 4-Hydroxypropanolol [cytosol] => 4-Hydroxypropanolol [extracellular space] | several | - | - | -
Glucuronate transport in via proton symport 4-Hydroxy Triazolam Glucuronide | 4-Hydroxy Triazolam Glucuronide [extracellular space] + H+ [extracellular space] => 4-Hydroxy Triazolam Glucuronide [cytosol] + H+ [cytosol] | several | - | - | -
beta-glucuronidase reaction product export 4-Hydroxytriazolam | 4-Hydroxytriazolam [cytosol] => 4-Hydroxytriazolam [extracellular space] | several | - | - | -
Glucuronate transport in via proton symport 4-Hydroxyvoriconazole Glucuronide | 4-Hydroxyvoriconazole Glucuronide [extracellular space] + H+ [extracellular space] => 4-Hydroxyvoriconazole Glucuronide [cytosol] + H+ [cytosol] | several | - | - | -
beta-glucuronidase reaction product export 4-Hydroxyvoriconazole | 4-Hydroxyvoriconazole [cytosol] => 4-Hydroxyvoriconazole [extracellular space] | several | - | - | -
Glucuronate transport in via proton symport 5-hydroxy-fluvastatin-glucuronide | 5-hydroxy-fluvastatin-glucuronide [extracellular space] + H+ [extracellular space] => 5-hydroxy-fluvastatin-glucuronide [cytosol] + H+ [cytosol] | several | - | - | -
beta-glucuronidase reaction product export 5-hydroxy-fluvastatin | 5-hydroxy-fluvastatin [cytosol] => 5-hydroxy-fluvastatin [extracellular space] | several | - | - | -
Glucuronate transport in via proton symport 5-Hydroxy-Sulfapyridine-O-Glucuronide | 5-Hydroxy-Sulfapyridine-O-Glucuronide [extracellular space] + H+ [extracellular space] => 5-Hydroxy-Sulfapyridine-O-Glucuronide [cytosol] + H+ [cytosol] | several | - | - | -
beta-glucuronidase reaction product export 5-Hydroxy-Sulfapyridine | 5-Hydroxy-Sulfapyridine [cytosol] => 5-Hydroxy-Sulfapyridine [extracellular space] | several | - | - | -
Glucuronate transport in via proton symport 6-beta-OH-gliclazide-glucuronide | 6-beta-OH-gliclazide-glucuronide [extracellular space] + H+ [extracellular space] => 6-beta-OH-gliclazide-glucuronide [cytosol] + H+ [cytosol] | several | - | - | -
beta-glucuronidase reaction product export 6-beta-OH-gliclazide | 6-beta-OH-gliclazide [cytosol] => 6-beta-OH-gliclazide [extracellular space] | several | - | - | -
Glucuronate transport in via proton symport 6-hydroxy-fluvastatin-glucuronide | 6-hydroxy-fluvastatin-glucuronide [extracellular space] + H+ [extracellular space] => 6-hydroxy-fluvastatin-glucuronide [cytosol] + H+ [cytosol] | several | - | - | -
beta-glucuronidase reaction product export 6-hydroxy-fluvastatin | 6-hydroxy-fluvastatin [cytosol] => 6-hydroxy-fluvastatin [extracellular space] | several | - | - | -
Glucuronate transport in via proton symport (in),7-beta-OH-gliclazide-glucuronide | 7-beta-OH-gliclazide-glucuronide [extracellular space] + H+ [extracellular space] => 7-beta-OH-gliclazide-glucuronide [cytosol] + H+ [cytosol] | several | - | - | -
beta-glucuronidase reaction product export,7-beta-OH-gliclazide | 7-beta-OH-gliclazide [cytosol] => 7-beta-OH-gliclazide [extracellular space] | several | - | - | -
Glucuronate transport in via proton symport 7-hydroxy-Efavirenz Glucuronide | 7-hydroxy-Efavirenz Glucuronide [extracellular space] + H+ [extracellular space] => 7-hydroxy-Efavirenz Glucuronide [cytosol] + H+ [cytosol] | several | - | - | -
beta-glucuronidase reaction product export 7-hydroxy-Efavirenz | 7-hydroxy-Efavirenz [cytosol] => 7-hydroxy-Efavirenz [extracellular space] | several | - | - | -
Glucuronate transport in via proton symport 8 14-Dihydroxyefavirenz Glucuronide | 8,14-Dihydroxyefavirenz Glucuronide [extracellular space] + H+ [extracellular space] => 8,14-Dihydroxyefavirenz Glucuronide [cytosol] + H+ [cytosol] | several | - | - | -
beta-glucuronidase reaction product export 8 14-Dihydroxyefavirenz | 8,14-Dihydroxyefavirenz [cytosol] => 8,14-Dihydroxyefavirenz [extracellular space] | several | - | - | -
Glucuronate transport in via proton symport 8-hydroxy-Efavirenz Glucuronide | 8-hydroxy-Efavirenz Glucuronide [extracellular space] + H+ [extracellular space] => 8-hydroxy-Efavirenz Glucuronide [cytosol] + H+ [cytosol] | several | - | - | -
beta-glucuronidase reaction product export 8-hydroxy-Efavirenz | 8-hydroxy-Efavirenz [cytosol] => 8-hydroxy-Efavirenz [extracellular space] | several | - | - | -
Acetaldehyde Reversible Transport | Acetaldehyde [extracellular space] <=> Acetaldehyde [cytosol] | several | - | - | -
N-acetylglucosamine transport via proton symport irreversible | N-acetyl-D-glucosamine [extracellular space] + H+ [extracellular space] => N-acetyl-D-glucosamine [cytosol] + H+ [cytosol] | several | - | - | -
N-Acetyl-D-glucosamine transport via PEP:Pyr PTS | N-acetyl-D-glucosamine [extracellular space] + Phosphoenolpyruvate [cytosol] => N-acetyl-D-glucosamine 6-phosphate(2-) [cytosol] + Pyruvate [cytosol] | several | 2.7.1.69 | SAG0082_RS0110175 and unknown genes | -
Glucuronate transport in via proton symport Acetaminophen glucuronide | Acetaminophen glucuronide [extracellular space] + H+ [extracellular space] => Acetaminophen glucuronide [cytosol] + H+ [cytosol] | several | - | - | -
Glucuronate transport in via proton symport Acetaminophen Glucuronide | Acetaminophen Glucuronide [extracellular space] + H+ [extracellular space] => Acetaminophen Glucuronide [cytosol] + H+ [cytosol] | several | - | - | -
beta-glucuronidase reaction product export Acetaminophen | acetaminophen/ paracetamol [cytosol] => acetaminophen/ paracetamol [extracellular space] | several | - | - | -
N-acetylneuraminic acid uptake via ABC transporter | N-acetylneuraminate [extracellular space] + ATP [cytosol] + H2O [cytosol] => N-acetylneuraminate [cytosol] + ADP [cytosol] + H+ [cytosol] + phosphate [cytosol] | several | - | - | -
R acetoin diffusion | (R)-Acetoin [extracellular space] <=> (R)-Acetoin [cytosol] | several | - | - | -
Glucuronate transport in via proton symport Acetyl 4-Aminobenzoylglycine Glucuronide | Acetyl 4-Aminobenzoylglycine Glucuronide [extracellular space] + H+ [extracellular space] => Acetyl 4-Aminobenzoylglycine Glucuronide [cytosol] + H+ [cytosol] | several | - | - | -
beta-glucuronidase reaction product export Acetyl 4-Aminobenzoylglycine | Acetyl 4-Aminobenzoylglycine [cytosol] => Acetyl 4-Aminobenzoylglycine [extracellular space] | several | - | - | -
acetate transporter | Acetate [extracellular space] <=> Acetate [cytosol] | several | - | - | -
Adenosylcobalamin transport via ABC system | Adenosylcobalamin [extracellular space] + ATP [cytosol] + H2O [cytosol] => Adenosylcobalamin [cytosol] + ADP [cytosol] + H+ [cytosol] + phosphate [cytosol] | several | - | 1105273.3.958_58.peg | -
L-alanyl-L-aspartate transport via ABC system | L-alanyl-L-aspartate [extracellular space] + ATP [cytosol] + H2O [cytosol] => ADP [cytosol] + L-alanyl-L-aspartate [cytosol] + H+ [cytosol] + phosphate [cytosol] | several | - | SAG0082_RS0102430 or (SAG0082_RS0102420 or SAG0082_RS0101150) or (SAG0082_RS0102425 or SAG0082_RS0101145) or (SAG0082_RS0107075 or SAG0082_RS0102410) | -
L-alanyl-L-glutamine transport via ABC system | L-alanyl-L-glutamine [extracellular space] + ATP [cytosol] + H2O [cytosol] => ADP [cytosol] + L-alanyl-L-glutamine [cytosol] + H+ [cytosol] + phosphate [cytosol] | several | - | SAG0082_RS0102430 or (SAG0082_RS0101150 or SAG0082_RS0102420) or (SAG0082_RS0102425 or SAG0082_RS0101145) or (SAG0082_RS0107075 or SAG0082_RS0102410) | -
L-alanyl-L-glutamate transport via ABC system | L-alanyl-L-glutamate [extracellular space] + ATP [cytosol] + H2O [cytosol] => ADP [cytosol] + L-alanyl-L-glutamate [cytosol] + H+ [cytosol] + phosphate [cytosol] | several | - | SAG0082_RS0102430 or (SAG0082_RS0101150 or SAG0082_RS0102420) or (SAG0082_RS0101145 or SAG0082_RS0102425) or (SAG0082_RS0107075 or SAG0082_RS0102410) | -
L-alanylglycine transport via ABC system | L-alanylglycine [extracellular space] + ATP [cytosol] + H2O [cytosol] => ADP [cytosol] + L-alanylglycine [cytosol] + H+ [cytosol] + phosphate [cytosol] | several | - | SAG0082_RS0102430 or (SAG0082_RS0102420 or SAG0082_RS0101150) or (SAG0082_RS0101145 or SAG0082_RS0102425) or (SAG0082_RS0102410 or SAG0082_RS0107075) | -
L-alanyl-L-histidine transport via ABC system | L-alanyl-L-histidine [extracellular space] + ATP [cytosol] + H2O [cytosol] => ADP [cytosol] + L-alanyl-L-histidine [cytosol] + H+ [cytosol] + phosphate [cytosol] | several | - | SAG0082_RS0102430 or (SAG0082_RS0102420 or SAG0082_RS0101150) or (SAG0082_RS0102425 or SAG0082_RS0101145) or (SAG0082_RS0107075 or SAG0082_RS0102410) | -
L-alanyl-L-leucine transport via ABC system | L-alanyl-L-leucine [extracellular space] + ATP [cytosol] + H2O [cytosol] => ADP [cytosol] + L-alanyl-L-leucine [cytosol] + H+ [cytosol] + phosphate [cytosol] | several | - | SAG0082_RS0102430 or (SAG0082_RS0102420 or SAG0082_RS0101150) or (SAG0082_RS0101145 or SAG0082_RS0102425) or (SAG0082_RS0102410 or SAG0082_RS0107075) | -
L-alanyl-L-threonine transport via ABC system | L-alanyl-L-threonine [extracellular space] + ATP [cytosol] + H2O [cytosol] => ADP [cytosol] + L-alanyl-L-threonine [cytosol] + H+ [cytosol] + phosphate [cytosol] | several | - | SAG0082_RS0102430 or (SAG0082_RS0101150 or SAG0082_RS0102420) or (SAG0082_RS0101145 or SAG0082_RS0102425) or (SAG0082_RS0102410 or SAG0082_RS0107075) | -
L-Alanine Reversible Transport via Proton Symport | L-alanine [extracellular space] + H+ [extracellular space] <=> L-alanine [cytosol] + H+ [cytosol] | several | - | - | -
Glucuronate transport in via proton symport 4-Hydroxyalprazolam Glucuronide | 4-Hydroxyalprazolam Glucuronide [extracellular space] + H+ [extracellular space] => 4-Hydroxyalprazolam Glucuronide [cytosol] + H+ [cytosol] | several | - | - | -
beta-glucuronidase reaction product export 4-Hydroxyalprazolam | 4-Hydroxyalprazolam [cytosol] => 4-Hydroxyalprazolam [extracellular space] | several | - | - | -
Glucuronate transport in via proton symport Alpha-Hydroxyalprazolam Glucuronide | Alpha-Hydroxyalprazolam Glucuronide [extracellular space] + H+ [extracellular space] => Alpha-Hydroxyalprazolam Glucuronide [cytosol] + H+ [cytosol] | several | - | - | -
beta-glucuronidase reaction product export Alpha-Hydroxyalprazolam | Alpha-Hydroxyalprazolam [cytosol] => Alpha-Hydroxyalprazolam [extracellular space] | several | - | - | -
Glucuronate transport in via proton symport Desmethylalfentanil Glucuronide (AM14 Glucuronide) | Desmethylalfentanil Glucuronide (AM14 Glucuronide) [extracellular space] + H+ [extracellular space] => Desmethylalfentanil Glucuronide (AM14 Glucuronide) [cytosol] + H+ [cytosol] | several | - | - | -
beta-glucuronidase reaction product export Desmethylalfentanil (AM14) | Desmethylalfentanil (AM14) [cytosol] => Desmethylalfentanil (AM14) [extracellular space] | several | - | - | -
beta-glucuronidase reaction product export AM1c (cyclosporine) | AM1c (cyclosporine) [cytosol] => AM1c (cyclosporine) [extracellular space] | several | - | - | -
Glucuronate transport in via proton symport AM1c-glucuronide (cyclosporine) | AM1c-glucuronide (cyclosporine) [extracellular space] + H+ [extracellular space] => AM1c-glucuronide (cyclosporine) [cytosol] + H+ [cytosol] | several | - | - | -
Glucuronate transport in via proton symport N-(4-Hydroxyphenyl)Propanamide Glucuronide (AM5 Glucuronide) | N-(4-Hydroxyphenyl)Propanamide Glucuronide (AM5 Glucuronide) [extracellular space] + H+ [extracellular space] => N-(4-Hydroxyphenyl)Propanamide Glucuronide (AM5 Glucuronide) [cytosol] + H+ [cytosol] | several | - | - | -
beta-glucuronidase reaction product export N-(4-Hydroxyphenyl)Propanamide (AM5) | N-(4-Hydroxyphenyl)Propanamide (AM5) [cytosol] => N-(4-Hydroxyphenyl)Propanamide (AM5) [extracellular space] | several | - | - | -
Glucuronate transport in via proton symport Desmethylnoralfentanil Glucuronide (AM6 Glucuronide) | Desmethylnoralfentanil Glucuronide (AM6 Glucuronide) [extracellular space] + H+ [extracellular space] => Desmethylnoralfentanil Glucuronide (AM6 Glucuronide) [cytosol] + H+ [cytosol] | several | - | - | -
beta-glucuronidase reaction product export Desmethylnoralfentanil (AM6) | Desmethylnoralfentanil (AM6) [cytosol] => Desmethylnoralfentanil (AM6) [extracellular space] | several | - | - | -
Glucuronate transport in via proton symport Carboxylamiodarone Glucuronide (M19) | Carboxylamiodarone Glucuronide (M19) [extracellular space] + H+ [extracellular space] => Carboxylamiodarone Glucuronide (M19) [cytosol] + H+ [cytosol] | several | - | - | -
beta-glucuronidase reaction product export Carboxylamiodarone (M12) | Carboxylamiodarone (M12) [cytosol] => Carboxylamiodarone (M12) [extracellular space] | several | - | - | -
Glucuronate transport in via proton symport Amiodarone Glucuronide (M16) | Amiodarone Glucuronide (M16) [extracellular space] + H+ [extracellular space] => Amiodarone Glucuronide (M16) [cytosol] + H+ [cytosol] | several | - | - | -
beta-glucuronidase reaction product export Amiodarone | Amiodarone [cytosol] => Amiodarone [extracellular space] | several | - | - | -
Glucuronate transport in via proton symport Amantadine M6 Glucuronide | Amantadine M6 Glucuronide [extracellular space] + H+ [extracellular space] => Amantadine M6 Glucuronide [cytosol] + H+ [cytosol] | several | - | - | -
beta-glucuronidase reaction product export Oxidation Product Of M3 M6 | Oxidation Product Of M3 M6 [cytosol] => Oxidation Product Of M3 M6 [extracellular space] | several | - | - | -
Glucuronate transport in via proton symport 4-Aminobenzoylglycine Glucuronide | 4-Aminobenzoylglycine Glucuronide [extracellular space] + H+ [extracellular space] => 4-Aminobenzoylglycine Glucuronide [cytosol] + H+ [cytosol] | several | - | - | -
beta-glucuronidase reaction product export 4-Aminobenzoylglycine | 4-Aminobenzoylglycine [cytosol] => 4-Aminobenzoylglycine [extracellular space] | several | - | - | -
arbutin transport via PEP:Pyr PTS | Arbutin [extracellular space] + Phosphoenolpyruvate [cytosol] => Arbutin 6-phosphate [cytosol] + Pyruvate [cytosol] | several | - | (SAG0082_RS0104765 or SAG0082_RS0102755) and (SAG0082_RS0104765 or SAG0082_RS0102755) and SAG0082_RS0110175 and (SAG0082_RS0102755 or SAG0082_RS0104765) and unknown gene | -
L-arabinose transport via ABC system | L-arabinose [extracellular space] + ATP [cytosol] + H2O [cytosol] => ADP [cytosol] + L-arabinose [cytosol] + H+ [cytosol] + phosphate [cytosol] | several | 3.6.3.17 | (SAG0082_RS0105550 and unknown genes or SAG0082_RS0103895 | -
L-arginine transport via ABC system | L-arginine [extracellular space] + ATP [cytosol] + H2O [cytosol] => ADP [cytosol] + L-arginine [cytosol] + H+ [cytosol] + phosphate [cytosol] | several | 3.6.3.21 | 1105273.3.456_30.peg | -
Y+Lat2 Utilized Transport | L-arginine [extracellular space] + Ornithine [cytosol] <=> L-arginine [cytosol] + Ornithine [extracellular space] | several | - | 1105273.3.1818.peg or 1105273.3.1881.peg | -
L arginine transport in via proton symport | L-arginine [extracellular space] + H+ [extracellular space] => L-arginine [cytosol] + H+ [cytosol] | several | - | - | -
arsenobetaine transport in via ABC system | Arsenobetaine [extracellular space] + ATP [cytosol] + H2O [cytosol] => ADP [cytosol] + Arsenobetaine [cytosol] + H+ [cytosol] + phosphate [cytosol] | several | - | SAG0082_RS0108310 and SAG0082_RS0108315 and SAG0082_RS0108310 | -
arsenobetaine transport in via proton symport | Arsenobetaine [extracellular space] + H+ [extracellular space] <=> Arsenobetaine [cytosol] + H+ [cytosol] | several | - | SAG0082_RS0104615 or SAG0082_RS0104610 | -
L-asparagine reversible transport via proton symport | L-asparagine [extracellular space] + H+ [extracellular space] <=> L-asparagine [cytosol] + H+ [cytosol] | several | - | - | -
L-aspartate reversible transport via proton symport | L-aspartate [extracellular space] + H+ [extracellular space] <=> L-aspartate [cytosol] + H+ [cytosol] | several | - | - | -
beta-glucuronidase reaction product export atorvastatin-acid | atorvastatin-acid [cytosol] => atorvastatin-acid [extracellular space] | several | - | - | -
Glucuronate transport in via proton symport atorvastatin-acyl-glucuronide / G2 | atorvastatin-acyl-glucuronide / G2 [extracellular space] + H+ [extracellular space] => atorvastatin-acyl-glucuronide / G2 [cytosol] + H+ [cytosol] | several | - | - | -
Glucuronate transport in via proton symport atorvastatin-ether-glucuronide -G1 | atorvastatin-ether-glucuronide -G1 [extracellular space] + H+ [extracellular space] => atorvastatin-ether-glucuronide -G1 [cytosol] + H+ [cytosol] | several | - | - | -
Glucuronate transport in via proton symport atorvastatin-lactone-ether-glucuronide / G3 | atorvastatin-lactone-ether-glucuronide / G3 [extracellular space] + H+ [extracellular space] => atorvastatin-lactone-ether-glucuronide / G3 [cytosol] + H+ [cytosol] | several | - | - | -
beta-glucuronidase reaction product export atorvastatin-lactone | atorvastatin-lactone [cytosol] => atorvastatin-lactone [extracellular space] | several | - | - | -
Glucuronate transport in via proton symport Bis-(P-Hydroxy-Phenyl)-Pyridyl-2-Methane Glucuronide | Bis-(P-Hydroxy-Phenyl)-Pyridyl-2-Methane Glucuronide [extracellular space] + H+ [extracellular space] => Bis-(P-Hydroxy-Phenyl)-Pyridyl-2-Methane Glucuronide [cytosol] + H+ [cytosol] | several | - | - | -
beta-glucuronidase reaction product export (Bis-(P-Hydroxyphenyl)-Pyridyl-2-Methane | (Bis-(P-Hydroxyphenyl)-Pyridyl-2-Methane [cytosol] => (Bis-(P-Hydroxyphenyl)-Pyridyl-2-Methane [extracellular space] | several | - | - | -
beta-glucuronidase reaction product export BILR 355 | BILR 355 [cytosol] => BILR 355 [extracellular space] | several | - | - | -
Glucuronate transport in via proton symport BILR M10 | BILR M10 [extracellular space] + H+ [extracellular space] => BILR M10 [cytosol] + H+ [cytosol] | several | - | - | -
Glucuronate transport in via proton symport BILR M12 | BILR M12 [extracellular space] + H+ [extracellular space] => BILR M12 [cytosol] + H+ [cytosol] | several | - | - | -
beta-glucuronidase reaction product export BILR M14 | BILR M14 [cytosol] => BILR M14 [extracellular space] | several | - | - | -
Glucuronate transport in via proton symport BILR M15 | BILR M15 [extracellular space] + H+ [extracellular space] => BILR M15 [cytosol] + H+ [cytosol] | several | - | - | -
Glucuronate transport in via proton symport BILR M16 | BILR M16 [extracellular space] + H+ [extracellular space] => BILR M16 [cytosol] + H+ [cytosol] | several | - | - | -
beta-glucuronidase reaction product export BILR M7 | BILR M7 [cytosol] => BILR M7 [extracellular space] | several | - | - | -
Glucuronate transport in via proton symport Bosentan Glucuronide | Bosentan Glucuronide [extracellular space] + H+ [extracellular space] => Bosentan Glucuronide [cytosol] + H+ [cytosol] | several | - | - | -
beta-glucuronidase reaction product export Bosentan | Bosentan [cytosol] => Bosentan [extracellular space] | several | - | - | -
Glucuronate transport in via proton symport Benzoic Acid Glucuronide | Benzoic Acid Glucuronide [extracellular space] + H+ [extracellular space] => Benzoic Acid Glucuronide [cytosol] + H+ [cytosol] | several | - | - | -
beta-glucuronidase reaction product export Benzoate | benzoate [cytosol] => benzoate [extracellular space] | several | - | - | -
Glucuronate transport in via proton symport (in),S-carboxy ibuprofen glucuronide | S-carboxy ibuprofen glucuronide [extracellular space] + H+ [extracellular space] => S-carboxy ibuprofen glucuronide [cytosol] + H+ [cytosol] | several | - | - | -
beta-glucuronidase reaction product export,S-carboxy ibuprofen | S-carboxy ibuprofen [cytosol] => S-carboxy ibuprofen [extracellular space] | several | - | - | -
Calcium transport via proton antiport, irreversible | calcium(2+) [extracellular space] + H+ [cytosol] => calcium(2+) [cytosol] + H+ [extracellular space] | several | - | - | -
Glucuronate transport in via proton symport Carbamazepine Glucuronide | Carbamazepine Glucuronide [extracellular space] + H+ [extracellular space] => Carbamazepine Glucuronide [cytosol] + H+ [cytosol] | several | - | - | -
beta-glucuronidase reaction product export Carbamazepine | Carbamazepine [cytosol] => Carbamazepine [extracellular space] | several | - | - | -
Glucuronate transport in via proton symport CD6168 Glucuronide | CD6168 Glucuronide [extracellular space] + H+ [extracellular space] => CD6168 Glucuronide [cytosol] + H+ [cytosol] | several | - | - | -
beta-glucuronidase reaction product export CD6168 | CD6168 [cytosol] => CD6168 [extracellular space] | several | - | - | -
cellobiose transport via PEPPyr PTS | cellobiose [extracellular space] + Phosphoenolpyruvate [cytosol] => 6-Phospho-beta-D-glucosyl-(1,4)-D-glucose [cytosol] + Pyruvate [cytosol] | several | - | (SAG0082_RS0102535 and SAG0082_RS0102525) or SAG0082_RS0102530 | -
L-cysteinylglycine transport via ABC system | ATP [cytosol] + L-cysteinylglycine [extracellular space] + H2O [cytosol] => ADP [cytosol] + L-cysteinylglycine [cytosol] + H+ [cytosol] + phosphate [cytosol] | several | - | SAG0082_RS0102430 or (SAG0082_RS0102420 or SAG0082_RS0101150) or (SAG0082_RS0102425 or SAG0082_RS0101145) or (SAG0082_RS0107075 or SAG0082_RS0102410) | -
Glucuronate transport in via proton symport Chloramphenicol 3-Glucuronide | Chloramphenicol 3-Glucuronide [extracellular space] + H+ [extracellular space] => Chloramphenicol 3-Glucuronide [cytosol] + H+ [cytosol] | several | - | - | -
beta-glucuronidase reaction product export Chloramphenicol | Chloramphenicol [cytosol] => Chloramphenicol [extracellular space] | several | - | - | -
choline transport via ABC system | ATP [cytosol] + Choline [extracellular space] + H2O [cytosol] => ADP [cytosol] + Choline [cytosol] + H+ [cytosol] + phosphate [cytosol] | several | - | SAG0082_RS0101850 and SAG0082_RS0101845 and SAG0082_RS0101855 and SAG0082_RS0101840 | -
Choline ABC transport | ATP [cytosol] + Choline sulfate [extracellular space] + H2O [cytosol] => ADP [cytosol] + Choline sulfate [cytosol] + H+ [cytosol] + phosphate [cytosol] | several | - | SAG0082_RS0101845 and SAG0082_RS0101850 and SAG0082_RS0101855 and SAG0082_RS0101840 | -
Glucuronate transport in via proton symport Carboxycelecoxib Glucuronide | Carboxycelecoxib Glucuronide [extracellular space] + H+ [extracellular space] => Carboxycelecoxib Glucuronide [cytosol] + H+ [cytosol] | several | - | - | -
beta-glucuronidase reaction product export Carboxycelecoxib | Carboxycelecoxib [cytosol] => Carboxycelecoxib [extracellular space] | several | - | - | -
Glucuronate transport in via proton symport Celecoxib Glucuronide | Celecoxib Glucuronide [extracellular space] + H+ [extracellular space] => Celecoxib Glucuronide [cytosol] + H+ [cytosol] | several | - | - | -
beta-glucuronidase reaction product export Celecoxib | Celecoxib [cytosol] => Celecoxib [extracellular space] | several | - | - | -
beta-glucuronidase reaction product export Clopidogrel Carboxylic Acid | Clopidogrel Carboxylic Acid [cytosol] => Clopidogrel Carboxylic Acid [extracellular space] | several | - | - | -
Glucuronate transport in via proton symport Clopidogrel Acyl-Beta-D-Glucuronide | Clopidogrel Acyl-Beta-D-Glucuronide [extracellular space] + H+ [extracellular space] => Clopidogrel Acyl-Beta-D-Glucuronide [cytosol] + H+ [cytosol] | several | - | - | -
CO2 Transporter via Diffusion | CO2 [extracellular space] <=> CO2 [cytosol] | several | - | - | -
cobalt transport in/out via permease (no H+) | Co2+ [cytosol] <=> Co2+ [extracellular space] | several | - | SAG0082_RS0110440 or SAG0082_RS0107795 or SAG0082_RS0102160 | -
L-carnitine transport via ABC system | ATP [cytosol] + L-Carnitine [extracellular space] + H2O [cytosol] => ADP [cytosol] + L-Carnitine [cytosol] + H+ [cytosol] + phosphate [cytosol] | several | - | SAG0082_RS0101840 and SAG0082_RS0101855 and SAG0082_RS0101845 and SAG0082_RS0101850 | -
beta-glucuronidase reaction product export cerivastatin-M1 | cerivastatin-M1 [cytosol] => cerivastatin-M1 [extracellular space] | several | - | - | -
beta-glucuronidase reaction product export cerivastatin-M23 | cerivastatin-M23 [cytosol] => cerivastatin-M23 [extracellular space] | several | - | - | -
Crotono-betaine ABC transport | ATP [cytosol] + crotonobetaine [extracellular space] + H2O [cytosol] => ADP [cytosol] + crotonobetaine [cytosol] + H+ [cytosol] + phosphate [cytosol] | several | - | SAG0082_RS0108315 and SAG0082_RS0108310 and SAG0082_RS0108310 | -
Glucuronate transport in via proton symport cerivastatin-M1-glucuronide | cerivastatin-M1-glucuronide [extracellular space] + H+ [extracellular space] => cerivastatin-M1-glucuronide [cytosol] + H+ [cytosol] | several | - | - | -
Glucuronate transport in via proton symport cerivastatin-M23-glucuronide | cerivastatin-M23-glucuronide [extracellular space] + H+ [extracellular space] => cerivastatin-M23-glucuronide [cytosol] + H+ [cytosol] | several | - | - | -
L-cysteine transport via ABC system | ATP [cytosol] + L-cysteine [extracellular space] + H2O [cytosol] => ADP [cytosol] + L-cysteine [cytosol] + H+ [cytosol] + phosphate [cytosol] | several | 3.6.3.21 | 1105273.3.1458_19.peg or 1105273.3.526_20.peg or 1105273.3.527_19.peg | -
Glucuronate transport in via proton symport Deaminated Amiodarone Glucuronide (M14) | Deaminated Amiodarone Glucuronide (M14) [extracellular space] + H+ [extracellular space] => Deaminated Amiodarone Glucuronide (M14) [cytosol] + H+ [cytosol] | several | - | - | -

Subsystem: Transport, extracellular